One subsystem of 29466.62 (emmamglass/PATHGENN), a genome-scale metabolic model of Veillonella parvula: 3 reactions and 5 genes.
The model file names no subsystems; reactions are grouped by the subsystem or pathway that their identifiers have in BiGG, VMH, KEGG or MetaCyc, so a group may be only a fragment of its pathway.
Gene identifiers with a prefix, such as vpr:Vpar_0806, appear to be sequence matches in KEGG and can belong to other species.

- D-fructose-6-phosphate + Glyceraldehyde3-phosphate <=> D-Erythrose4-phosphate + D-Xylulose5-phosphate in the cytosol. Transketolase, Putative (EC 2.2.1.1), encoded by vpr:Vpar_0806 or vpr:Vpar_0805.
- Glycerone-phosphate + D-Erythrose4-phosphate <=> Sedoheptulose 1,7-bisphosphate in the cytosol. Sedoheptulose 1,7-Bisphosphate D-Glyceraldehyde-3-Phosphate-Lyase (EC 4.1.2.-, 4.1.2.13), encoded by vpr:Vpar_1150.
- H2O + CO2 + D-Ribulose 1,5-bisphosphate <=> 2 H+ + 2 3-Phosphoglycerate in the cytosol. 3-phospho-D-glycerate carboxy-lyase (dimerizing) (EC 4.1.1.39), encoded by plm:Plim_1373 or vpr:Vpar_1263.

Subsystem: Carbon fixation in photosynthetic organisms